Path2Models BMID000000142285: genome-scale metabolic model of Sinorhizobium fredii USDA 257
Generated automatically from KEGG and MetaCyc with the SuBliMinaL Toolbox for the Path2Models project (PMID 24180668). The file also holds 1224 placeholder transport steps without genes, one for each metabolite, which are not listed.

The model has 1241 reactions, 2390 metabolites and 957 genes. Metabolites by compartment: intracellular 1179, extracellular 1178, biomass 33.
The model assigns no subsystems; reactions are grouped by the KEGG pathway of their KEGG reaction, so a group may be only a fragment of its pathway. Arrows are two-way because the pipeline did not curate directions.

Subsystems (reactions, genes):
- Purine metabolism: 93, 85
- Pyrimidine metabolism: 55, 49
- Arginine and proline metabolism: 47, 63
- Porphyrin and chlorophyll metabolism: 45, 39
- Glycine, serine and threonine metabolism: 44, 56
- Fatty acid biosynthesis: 43, 28
- Glycolysis / Gluconeogenesis: 39, 65
- Pyruvate metabolism: 39, 71
- Amino sugar and nucleotide sugar metabolism: 38, 41
- Glyoxylate and dicarboxylate metabolism: 36, 62
- Valine, leucine and isoleucine degradation: 32, 53
- Carbon fixation pathways in prokaryotes: 32, 78
- Cysteine and methionine metabolism: 32, 27
- Phenylalanine, tyrosine and tryptophan biosynthesis: 32, 28
- Methane metabolism: 31, 77
- Alanine, aspartate and glutamate metabolism: 31, 38
- Pentose phosphate pathway: 28, 40
- Starch and sucrose metabolism: 27, 30
- Galactose metabolism: 27, 20
- Glycerophospholipid metabolism: 27, 24
- Folate biosynthesis: 27, 19
- Citrate cycle (TCA cycle): 26, 48
- One carbon pool by folate: 25, 18
- Reactions with no subsystem: 24, 68
- Nitrogen metabolism: 24, 31
- Valine, leucine and isoleucine biosynthesis: 24, 23
- Butanoate metabolism: 23, 57
- Aminoacyl-tRNA biosynthesis: 23, 29
- Carbon fixation in photosynthetic organisms: 22, 36
- Propanoate metabolism: 22, 34
- Fatty acid degradation: 22, 19
- Pantothenate and CoA biosynthesis: 19, 23
- Phenylalanine metabolism: 19, 33
- Nicotinate and nicotinamide metabolism: 19, 18
- Fructose and mannose metabolism: 18, 24
- Ubiquinone and other terpenoid-quinone biosynthesis: 18, 19
- Benzoate degradation: 17, 27
- Terpenoid backbone biosynthesis: 16, 15
- Lysine biosynthesis: 15, 22
- Histidine metabolism: 15, 20
- Lipopolysaccharide biosynthesis: 15, 12
- Vitamin B6 metabolism: 15, 9
- Biotin metabolism: 15, 22
- Inositol phosphate metabolism: 14, 21
- Glutathione metabolism: 14, 29
- Fatty acid elongation: 14, 13
- Tyrosine metabolism: 14, 25
- Peptidoglycan biosynthesis: 14, 10
- Fluorobenzoate degradation: 14, 10
- Pentose and glucuronate interconversions: 13, 19
- Sulfur metabolism: 13, 14
- Chlorocyclohexane and chlorobenzene degradation: 13, 8
- Riboflavin metabolism: 12, 9
- beta-Alanine metabolism: 11, 15
- Chloroalkane and chloroalkene degradation: 11, 18
- Thiamine metabolism: 11, 11
- Biosynthesis of unsaturated fatty acids: 10, 22
- Tryptophan metabolism: 10, 19
- Cyanoamino acid metabolism: 10, 6
- Selenocompound metabolism: 10, 17
- Glycerolipid metabolism: 10, 19
- Xylene degradation: 10, 7
- Lysine degradation: 8, 18
- Aminobenzoate degradation: 8, 8
- Ascorbate and aldarate metabolism: 7, 9
- D-Glutamine and D-glutamate metabolism: 7, 14
- Streptomycin biosynthesis: 7, 14
- Toluene degradation: 7, 6
- Phosphonate and phosphinate metabolism: 6, 9
- Taurine and hypotaurine metabolism: 5, 13
- C5-Branched dibasic acid metabolism: 5, 10
- Styrene degradation: 5, 6
- Dioxin degradation: 5, 3
- Sphingolipid metabolism: 5, 4
- Synthesis and degradation of ketone bodies: 4, 10
- Nitrotoluene degradation: 4, 5
- Lipoic acid metabolism: 4, 3
- Phenylpropanoid biosynthesis: 4, 2
- Glucosinolate biosynthesis: 3, 3
- Geraniol degradation: 3, 4
- Tropane, piperidine and pyridine alkaloid biosynthesis: 3, 8
- Caprolactam degradation: 3, 6
- D-Arginine and D-ornithine metabolism: 3, 1
- D-Alanine metabolism: 3, 5
- Butirosin and neomycin biosynthesis: 3, 2
- Limonene and pinene degradation: 3, 6
- Carotenoid biosynthesis: 3, 2
- Novobiocin biosynthesis: 2, 8
- Isoquinoline alkaloid biosynthesis: 2, 7
- Polyketide sugar unit biosynthesis: 2, 3
- Naphthalene degradation: 2, 4
- Sesquiterpenoid and triterpenoid biosynthesis: 2, 1
- Glycosphingolipid biosynthesis - ganglio series: 2, 1
- Retinol metabolism: 2, 4
- Glycosaminoglycan degradation: 2, 1
- Atrazine degradation: 1, 3
- Polycyclic aromatic hydrocarbon degradation: 1, 1
- Benzoxazinoid biosynthesis: 1, 1
- Biosynthesis of vancomycin group antibiotics: 1, 2
- Tetracycline biosynthesis: 1, 6
- Aflatoxin biosynthesis: 1, 6
- Biosynthesis of type II polyketide products: 1, 1
- Arachidonic acid metabolism: 1, 1
- Ethylbenzene degradation: 1, 1
- Bisphenol degradation: 1, 1
- Biosynthesis of siderophore group nonribosomal peptides: 1, 1
- Penicillin and cephalosporin biosynthesis: 1, 1
- Biosynthesis of ansamycins: 1, 7

Biomass reaction BIOMASS_REACTION: glycine + L-tyrosine zwitterion + L-aspartate(1-) + L-lysinium(1+) + L-threonine zwitterion + L-isoleucine zwitterion + L-leucine zwitterion + L-valine zwitterion + L-argininium(1+) + L-asparagine zwitterion + glutamate(1-) + L-glutamine zwitterion + L-proline + L-histidine zwitterion + L-alanine zwitterion + L-serine + L-cysteine zwitterion + L-methionine zwitterion + L-phenylalanine + L-tryptophan zwitterion + AMP + GMP(3-) + CMP + UMP(2-) + dAMP + dGMP(2-) + dCMP(2-) + dTMP + glycogen + ATP => ADP + phosphate + biomass